SRR9275541.asm1 (Gibbons-Lab/2021_microbiome_course_data): Membrane Lipid Metabolism
Organism: an organism or community that the file does not name
24 reactions and 12 genes.
The model file names no subsystems; reactions are grouped by the subsystem or pathway that their identifiers have in BiGG, VMH, KEGG or MetaCyc, so a group may be only a fragment of its pathway.

reaction | equation | compartment | EC | gene rule | PMID
ACCOAC: Acetyl-CoA carboxylase | Acetyl-CoA + ATP + Bicarbonate -> ADP + H+ + Malonyl CoA + Phosphate | cytosol | 6.4.1.2 | k141_126_15 or k141_160_2 or k141_160_3 or k141_193_30 or k141_8_9 or (k141_126_15 and k141_160_2) or (k141_126_15 and k141_160_3) or (k141_126_15 and k141_8_9) or (k141_160_2 and k141_193_30) or (k141_160_2 and k141_8_9) or (k141_79_294 and k141_8_9) or (k141_193_30 and k141_79_294 and k141_8_9) | -
MCOATA: Malonyl-CoA-ACP transacylase | Acyl carrier protein + Malonyl CoA <-> CoA + Malonyl-[acyl-carrier protein] | cytosol | 2.3.1.-, 2.3.1.0, 2.3.1.39, 2.3.1.85, 2.3.1.86 | k141_158_153 or (k141_158_153 and k141_159_126) | -
ACOAD2f: Acyl-CoA dehydrogenase (hexanoyl-CoA) | FAD + Hexanoyl-CoA (n-C6:0CoA) <-> FADH2 + Trans-Hex-2-enoyl-CoA | cytosol | 1.3.99.3 | k141_169_62 | -
ECOAH2: 3-hydroxyacyl-CoA dehydratase (3-hydroxyhexanoyl-CoA) | (S)-3-Hydroxyhexanoyl-CoA <-> H2O + Trans-Hex-2-enoyl-CoA | cytosol | 4.2.1.17, 4.2.1.74 | k141_67_128 | -
ACOAD3f: Acyl-CoA dehydrogenase (octanoyl-CoA) | FAD + Octanoyl-CoA (n-C8:0CoA) <-> FADH2 + Trans-Oct-2-enoyl-CoA | cytosol | 1.3.3.6, 1.3.8.7, 1.3.8.8, 1.3.99.-, 1.3.99.3 | k141_169_62 | -
ECOAH3: 3-hydroxyacyl-CoA dehydratase (3-hydroxyoctanoyl-CoA) | (S)-3-Hydroxyoctanoyl-CoA <-> H2O + Trans-Oct-2-enoyl-CoA | cytosol | 4.2.1.17, 4.2.1.74 | k141_67_128 | -
ACOAD4f: Acyl-CoA dehydrogenase (decanoyl-CoA) | Decanoyl-CoA (n-C10:0CoA) + FAD <-> Trans-Dec-2-enoyl-CoA + FADH2 | cytosol | 1.3.99.3 | k141_169_62 | -
ECOAH4: 3-hydroxyacyl-CoA dehydratase (3-hydroxydecanoyl-CoA) | (S)-3-Hydroxydecanoyl-CoA <-> Trans-Dec-2-enoyl-CoA + H2O | cytosol | 4.2.1.17, 4.2.1.74 | k141_67_128 | -
ACOAD5f: Acyl-CoA dehydrogenase (dodecanoyl-CoA) | Dodecanoyl-CoA (n-C12:0CoA) + FAD <-> Trans-Dodec-2-enoyl-CoA + FADH2 | cytosol | 1.3.3.6, 1.3.8.7, 1.3.8.8, 1.3.99.-, 1.3.99.3 | k141_169_62 | -
ECOAH5: 3-hydroxyacyl-CoA dehydratase (3-hydroxydodecanoyl-CoA) | (S)-3-Hydroxydodecanoyl-CoA <-> Trans-Dodec-2-enoyl-CoA + H2O | cytosol | 4.2.1.17, 4.2.1.74 | k141_67_128 | -
ACOAD6f: Acyl-CoA dehydrogenase (tetradecanoyl-CoA) | FAD + Tetradecanoyl-CoA (n-C14:0CoA) <-> FADH2 + Trans-Tetradec-2-enoyl-CoA | cytosol | 1.3.3.6, 1.3.8.7, 1.3.8.8, 1.3.8.9, 1.3.99.-, 1.3.99.3 | k141_169_62 | -
CTECOAI6: 3-cis-2-trans-enoyl-CoA isomerase | Tetradecenoyl-CoA (n-C14:1CoA) <-> Trans-Tetradec-2-enoyl-CoA | cytosol | 5.3.3.8 | k141_67_128 | -
ECOAH6: 3-hydroxyacyl-CoA dehydratase (3-hydroxytetradecanoyl-CoA) | (S)-3-Hydroxytetradecanoyl-CoA <-> H2O + Trans-Tetradec-2-enoyl-CoA | cytosol | 4.2.1.17, 4.2.1.74 | k141_67_128 | -
ACOAD7f: Acyl-CoA dehydrogenase (hexadecanoyl-CoA) | FAD + Palmitoyl-CoA (n-C16:0CoA) <-> FADH2 + Trans-Hexadec-2-enoyl-CoA | cytosol | 1.3.3.6, 1.3.8.7, 1.3.8.8, 1.3.8.9, 1.3.99.-, 1.3.99.3 | k141_169_62 | -
CTECOAI7: 3-cis-2-trans-enoyl-CoA isomerase | Hexadecenoyl-CoA (n-C16:1CoA) <-> Trans-Hexadec-2-enoyl-CoA | cytosol | 5.3.3.8 | k141_67_128 | -
ECOAH7: 3-hydroxyacyl-CoA dehydratase (3-hydroxyhexadecanoyl-CoA) | (S)-3-Hydroxyhexadecanoyl-CoA <-> H2O + Trans-Hexadec-2-enoyl-CoA | cytosol | 4.2.1.17, 4.2.1.74 | k141_67_128 | -
ACOAD8f: Acyl-CoA dehydrogenase (octadecanoyl-CoA) | FAD + Stearoyl-CoA (n-C18:0CoA) <-> FADH2 + Trans-Octadec-2-enoyl-CoA | cytosol | - | k141_169_62 | -
CTECOAI8: 3-cis-2-trans-enoyl-CoA isomerase | Octadecenoyl-CoA (n-C18:1CoA) <-> Trans-Octadec-2-enoyl-CoA | cytosol | 5.3.3.8 | k141_67_128 | -
ECOAH8: 3-hydroxyacyl-CoA dehydratase (3-hydroxyoctadecanoyl-CoA) | (S)-3-Hydroxyoctadecanoyl-CoA <-> H2O + Trans-Octadec-2-enoyl-CoA | cytosol | 4.2.1.134, 4.2.1.17 | k141_67_128 | -
ECOAH1: 3-hydroxyacyl-CoA dehydratase (3-hydroxybutanoyl-CoA) | (S)-3-Hydroxybutanoyl-CoA <-> Crotonoyl-CoA + H2O | cytosol | 4.2.1.150, 4.2.1.17, 4.2.1.55 | k141_67_128 | -
ACOAD1fr: Acyl-CoA dehydrogenase (butanoyl-CoA) | Crotonoyl-CoA + FADH2 -> Butanoyl-CoA + FAD | cytosol | - | k141_169_59 or k141_169_60 or k141_169_62 | -
ACACT2r: Acetyl-CoA C-acyltransferase (butanoyl-CoA) (r) | Acetyl-CoA + Butanoyl-CoA <-> 3-Oxohexanoyl-CoA + CoA | cytosol | 2.3.1.16, 2.3.1.9 | - | -
ACOAD1f: Acyl-CoA dehydrogenase (butanoyl-CoA) | Butanoyl-CoA + FAD -> Crotonoyl-CoA + FADH2 | cytosol | 1.3.3.6, 1.3.8.1, 1.3.8.7, 1.3.99.-, 1.3.99.3 | k141_169_62 | -
VECOAH: 3-hydroxyacyl-CoA dehydratase (3-hydroxypentanoyl-CoA) | 3-Hydroxypentoyl-CoA <-> H2O + Pent-2-enoyl-CoA | cytosol | - | k141_67_128 | -